Amino sugar and nucleotide sugar metabolism - Enterobacter sp. R4-368
KEGG pathway enr00520
Organism: Enterobacter sp. R4-368 (Prokaryotes > Bacteria > Enterobacteria > Enterobacter)
Derived from the reference map by orthology, which does not show that the pathway is active here.
Class: Metabolism > Glycan biosynthesis and metabolism

## UDP-MurNAc biosynthesis, Fru-6P => UDP-MurNAc (module M00995, complete in this genome)
Step 1: D-Fructose 6-phosphate => D-Glucosamine 6-phosphate. L-Glutamine + D-Fructose 6-phosphate <=> L-Glutamate + D-Glucosamine 6-phosphate (R00768, EC 2.6.1.16). Catalysed by glutamine---fructose-6-phosphate transaminase (isomerizing): H650_15115.
Step 2: D-Glucosamine 6-phosphate <=> alpha-D-Glucosamine 1-phosphate. alpha-D-Glucosamine 1-phosphate <=> D-Glucosamine 6-phosphate (R02060, EC 5.4.2.10). Catalysed by phosphoglucosamine mutase: glmM (H650_12415).
Step 3: alpha-D-Glucosamine 1-phosphate => N-Acetyl-alpha-D-glucosamine 1-phosphate. Acetyl-CoA + alpha-D-Glucosamine 1-phosphate <=> CoA + N-Acetyl-alpha-D-glucosamine 1-phosphate (R05332, EC 2.3.1.157). Catalysed by bifunctional UDP-N-acetylglucosamine pyrophosphorylase / glucosamine-1-phosphate N-acetyltransferase: glmU (H650_15120).
Step 4: N-Acetyl-alpha-D-glucosamine 1-phosphate => UDP-N-acetyl-alpha-D-glucosamine. UTP + N-Acetyl-alpha-D-glucosamine 1-phosphate <=> Diphosphate + UDP-N-acetyl-alpha-D-glucosamine (R00416, EC 2.7.7.23). Catalysed by bifunctional UDP-N-acetylglucosamine pyrophosphorylase / glucosamine-1-phosphate N-acetyltransferase: glmU.
Step 5: UDP-N-acetyl-alpha-D-glucosamine => UDP-N-acetyl-3-(1-carboxyvinyl)-D-glucosamine. Phosphoenolpyruvate + UDP-N-acetyl-alpha-D-glucosamine <=> UDP-N-acetyl-3-(1-carboxyvinyl)-D-glucosamine + Orthophosphate (R00660, EC 2.5.1.7). Catalysed by UDP-N-acetylglucosamine 1-carboxyvinyltransferase: H650_12480.
Step 6: UDP-N-acetyl-3-(1-carboxyvinyl)-D-glucosamine => UDP-N-acetylmuramate. UDP-N-acetylmuramate + NAD+ <=> UDP-N-acetyl-3-(1-carboxyvinyl)-D-glucosamine + NADH + H+ (R03191, EC 1.3.1.98). Catalysed by UDP-N-acetylmuramate dehydrogenase: murB (H650_16430). Alternatively: UDP-N-acetylmuramate + NADP+ <=> UDP-N-acetyl-3-(1-carboxyvinyl)-D-glucosamine + NADPH + H+ (R03192, EC 1.3.1.98). Catalysed by UDP-N-acetylmuramate dehydrogenase: murB.

## UDP-Glc biosynthesis, Glc => UDP-Glc (module M00549, complete in this genome)
Step 1: alpha-D-Glucose => alpha-D-Glucose 6-phosphate. ATP + alpha-D-Glucose <=> ADP + alpha-D-Glucose 6-phosphate (R01786, EC 2.7.1.2). Catalysed by glucokinase: glk (H650_07690).
Step 2: alpha-D-Glucose 6-phosphate <=> D-Glucose 1-phosphate. D-Glucose 1-phosphate <=> alpha-D-Glucose 6-phosphate (R00959, EC 5.4.2.2). Catalysed by phosphoglucomutase: H650_22230.
Step 3: D-Glucose 1-phosphate <=> UDP-glucose. UTP + D-Glucose 1-phosphate <=> Diphosphate + UDP-glucose (R00289, EC 2.7.7.9). Catalysed by UTP--glucose-1-phosphate uridylyltransferase: H650_01720, H650_06045, H650_10575.

## GDP-Man biosynthesis, Fru-6P => GDP-Man (module M01000, complete in this genome)
Step 1: D-Fructose 6-phosphate <=> D-Mannose 6-phosphate. D-Mannose 6-phosphate <=> D-Fructose 6-phosphate (R00772, EC 5.3.1.8). Catalysed by mannose-6-phosphate isomerase: H650_03860.
Step 2: D-Mannose 6-phosphate <=> D-Mannose 1-phosphate (R01818, EC 5.4.2.8). Catalysed by phosphomannomutase: H650_05980, H650_06075.
Step 3: D-Mannose 1-phosphate <=> GDP-mannose. GTP + D-Mannose 1-phosphate <=> Diphosphate + GDP-mannose (R00885, EC 2.7.7.13). Catalysed by mannose-1-phosphate guanylyltransferase: cpsB (H650_05985), cpsB (H650_06080).

## UDP-Gal biosynthesis, Gal => UDP-Gal (module M00554, complete in this genome)
Step 1: alpha-D-Galactose => alpha-D-Galactose 1-phosphate. ATP + alpha-D-Galactose <=> ADP + alpha-D-Galactose 1-phosphate (R01092, EC 2.7.1.6). Catalysed by galactokinase: H650_22480.
Step 2: alpha-D-Galactose 1-phosphate <=> UDP-alpha-D-galactose. UDP-glucose + alpha-D-Galactose 1-phosphate <=> D-Glucose 1-phosphate + UDP-alpha-D-galactose (R00955, EC 2.7.7.12). Catalysed by UDPglucose--hexose-1-phosphate uridylyltransferase: H650_22485.

## UDP-GlcA/GalA biosynthesis, UDP-Glc => UDP-GlcA => UDP-GalA (module M00999, complete in this genome)
Step 1: UDP-glucose => UDP-glucuronate. UDP-glucose + H2O + 2 NAD+ <=> UDP-glucuronate + 2 NADH + 2 H+ (R00286, EC 1.1.1.22). Catalysed by UDPglucose 6-dehydrogenase: H650_05965.
Step 2: UDP-glucuronate <=> UDP-D-galacturonate (R01385, EC 5.1.3.6). Catalysed by UDP-glucuronate 4-epimerase: H650_05960.

## Further reactions
- 1,6-Anhydro-N-acetyl-beta-muramate => N-Acetylmuramic acid 6-phosphate. ATP + 1,6-Anhydro-N-acetyl-beta-muramate + H2O <=> ADP + N-Acetylmuramic acid 6-phosphate (R12755, EC 2.7.1.170). Catalysed by anhydro-N-acetylmuramic acid kinase: anmK (H650_03985).
- N-Acetyl-D-glucosamine => N-Acetyl-D-glucosamine 6-phosphate. ATP + N-Acetyl-D-glucosamine <=> ADP + N-Acetyl-D-glucosamine 6-phosphate (R01201, EC 2.7.1.59). Catalysed by N-acetylglucosamine kinase: H650_24700.
- UDP-glucose <=> UDP-alpha-D-galactose (R00291, EC 5.1.3.2). Catalysed by UDP-glucose 4-epimerase: H650_22490.
- D-Glucosamine 6-phosphate => D-Fructose 6-phosphate. D-Glucosamine 6-phosphate + H2O <=> D-Fructose 6-phosphate + Ammonia (R00765, EC 3.5.99.6). Catalysed by glucosamine-6-phosphate deaminase: nagB (H650_22175).
- UDP-N-acetyl-alpha-D-glucosamine <=> UDP-N-acetyl-D-mannosamine (R00420, EC 5.1.3.14). Catalysed by UDP-N-acetylglucosamine 2-epimerase (non-hydrolysing): H650_16085.
- N-Acetyl-D-glucosamine 6-phosphate => D-Glucosamine 6-phosphate. N-Acetyl-D-glucosamine 6-phosphate + H2O <=> D-Glucosamine 6-phosphate + Acetate (R02059, EC 3.5.1.25). Catalysed by N-acetylglucosamine-6-phosphate deacetylase: nagA (H650_22170).
- N-Acetyl-D-glucosamine => N-Acetyl-D-glucosamine 6-phosphate. Protein N(pi)-phospho-L-histidine + N-Acetyl-D-glucosamine <=> Protein histidine + N-Acetyl-D-glucosamine 6-phosphate (R05199, EC 2.7.1.193). Catalysed by sugar PTS system EIIA component: H650_08010; N-acetylglucosamine PTS system EIICBA or EIICB component: H650_22180.
- Chitobiose => N-Acetyl-D-glucosamine. Chitobiose + H2O <=> 2 N-Acetyl-D-glucosamine (R00022, EC 3.2.1.52). Catalysed by beta-N-acetylhexosaminidase: H650_24635; hexosaminidase: H650_17945, H650_22200.
- N-Acetylmuramic acid 6-phosphate <=> N-Acetyl-D-glucosamine 6-phosphate. (R)-Lactate + N-Acetyl-D-glucosamine 6-phosphate <=> N-Acetylmuramic acid 6-phosphate + H2O (R08555, EC 4.2.1.126). Catalysed by N-acetylmuramic acid 6-phosphate etherase: H650_01025, murQ (H650_18510).
- N-Acetylmuramate => N-Acetylmuramic acid 6-phosphate. N-Acetylmuramate + Protein N(pi)-phospho-L-histidine <=> N-Acetylmuramic acid 6-phosphate + Protein histidine (R08559, EC 2.7.1.192). Catalysed by sugar PTS system EIIA component: H650_08010; N-acetylmuramic acid PTS system EIICB component: murP (H650_18505).
- alpha-D-Glucose 6-phosphate <=> beta-D-Fructose 6-phosphate (R02740, EC 5.3.1.9). Catalysed by glucose-6-phosphate isomerase: pgi (H650_16760).
- alpha-D-Glucose 6-phosphate <=> D-Fructose 6-phosphate (R13199, EC 5.3.1.9). Catalysed by glucose-6-phosphate isomerase: pgi.
- D-Glucose 1-phosphate <=> ADP-glucose. ATP + D-Glucose 1-phosphate <=> Diphosphate + ADP-glucose (R00948, EC 2.7.7.27). Catalysed by glucose-1-phosphate adenylyltransferase: glgC (H650_13520).
- D-Glucose 1-phosphate => dTDP-glucose. dTTP + D-Glucose 1-phosphate <=> Diphosphate + dTDP-glucose (R02328, EC 2.7.7.24). Catalysed by glucose-1-phosphate thymidylyltransferase: H650_06030.
- D-Mannose => D-Mannose 6-phosphate. Protein N(pi)-phospho-L-histidine + D-Mannose <=> Protein histidine + D-Mannose 6-phosphate (R02630, EC 2.7.1.191). Catalysed by mannose PTS system EIIAB component: H650_04805; mannose PTS system EIIC component: H650_04810; mannose PTS system EIID component: H650_04815.
- D-Fructose => D-Fructose 6-phosphate. ATP + D-Fructose <=> ADP + D-Fructose 6-phosphate (R00760, EC 2.7.1.4). Catalysed by fructokinase: H650_09410, H650_20405.
- D-Glucose => alpha-D-Glucose 6-phosphate. Protein N(pi)-phospho-L-histidine + D-Glucose <=> Protein histidine + alpha-D-Glucose 6-phosphate (R02738, EC 2.7.1.199). Catalysed by sugar PTS system EIIA component: H650_08010; glucose PTS system EIICB or EIICBA component: H650_24605; maltose/glucose PTS system EIICB component: H650_03870, H650_08410; glucose PTS system EIICBA or EIICB component: H650_21135.

## Modules complete in this genome
- UDP-Glc biosynthesis, Glc => UDP-Glc (M00549)
- UDP-Gal biosynthesis, Gal => UDP-Gal (M00554)
- UDP-GlcNAc biosynthesis, prokaryotes, Fru-6P => UDP-GlcNAc (M00909)
- UDP-MurNAc biosynthesis, Fru-6P => UDP-MurNAc (M00995)
- UDP-GlcA/GalA biosynthesis, UDP-Glc => UDP-GlcA => UDP-GalA (M00999)
- GDP-Man biosynthesis, Fru-6P => GDP-Man (M01000)
